NT5005 (franciscozorrilla/melanie_screen_GEMs): Glycolysis / Gluconeogenesis
Organism: an organism or community that the file does not name
19 reactions and 33 genes.
The model file names no subsystems; reactions are grouped by the subsystem or pathway that their identifiers have in BiGG, VMH, KEGG or MetaCyc, so a group may be only a fragment of its pathway.

1. Alcohol dehydrogenase (ethanol, NADP) (ALCD2y), EC 1.1.1.1, 1.1.1.184, 1.1.1.2
   Ethanol + NADP+ <-> Acetaldehyde + H+ + NADPH  (cytosol)
   Genes: NZ_CP022413_2_1103

2. Enolase (ENO), EC 4.2.1.11
   D-Glycerate 2-phosphate <-> H2O + Phosphoenolpyruvate  (cytosol)
   Genes: NZ_CP022413_2_2026

3. Pyruvate kinase (PYK), EC 2.7.1.40
   ADP + H+ + Phosphoenolpyruvate -> ATP + Pyruvate  (cytosol)
   Genes: NZ_CP022413_2_1066

4. L-lactate dehydrogenase (LDH_L), EC 1.1.1.27
   L-Lactate + NAD+ <-> H+ + NADH + Pyruvate  (cytosol)
   Genes: NZ_CP022413_2_1299

5. Phosphoglycerate mutase (PGM), EC 5.4.2.12
   D-Glycerate 2-phosphate <-> 3-Phospho-D-glycerate  (cytosol)
   Genes: NZ_CP022413_2_1199 or NZ_CP022413_2_2027 or NZ_CP022413_2_2629 or NZ_CP022413_2_535

6. Phosphoglycerate kinase (PGK), EC 2.7.2.3
   3-Phospho-D-glycerate + ATP <-> 3-Phospho-D-glyceroyl phosphate + ADP  (cytosol)
   Genes: NZ_CP022413_2_2034

7. Glyceraldehyde-3-phosphate dehydrogenase (GAPD), EC 1.2.1.59
   Glyceraldehyde 3-phosphate + NAD+ + Phosphate <-> 3-Phospho-D-glyceroyl phosphate + H+ + NADH  (cytosol)
   Genes: NZ_CP022413_2_2035

8. Fructose-bisphosphate aldolase (FBA), EC 4.1.2.13
   D-Fructose 1,6-bisphosphate <-> Dihydroxyacetone phosphate + Glyceraldehyde 3-phosphate  (cytosol)
   Genes: NZ_CP022413_2_2169 or NZ_CP022413_2_837

9. Triose-phosphate isomerase (TPI), EC 5.3.1.1
   Dihydroxyacetone phosphate <-> Glyceraldehyde 3-phosphate  (cytosol)
   Genes: NZ_CP022413_2_2033 or NZ_CP022413_2_842

10. Fructose-bisphosphatase (FBP), EC 3.1.3.11
   D-Fructose 1,6-bisphosphate + H2O -> D-Fructose 6-phosphate + Phosphate  (cytosol)
   Genes: NZ_CP022413_2_996

11. Phosphofructokinase (PFK), EC 2.7.1.11
   ATP + D-Fructose 6-phosphate -> ADP + D-Fructose 1,6-bisphosphate + H+  (cytosol)
   Genes: NZ_CP022413_2_2319 or NZ_CP022413_2_2871 or NZ_CP022413_2_841 or NZ_CP022413_2_939

12. Glucose-6-phosphate isomerase (PGI), EC 5.3.1.9
   D-Glucose 6-phosphate <-> D-Fructose 6-phosphate  (cytosol)
   Genes: NZ_CP022413_2_361

13. Glucose-6-phosphate phosphatase (G6PP), EC 3.1.3.9
   D-Glucose 6-phosphate + H2O -> D-Glucose + Phosphate  (cytosol)
   Genes: NZ_CP022413_2_2146

14. Hexokinase (D-glucose:ATP) (HEX1), EC 2.7.1.2
   ATP + D-Glucose -> ADP + D-Glucose 6-phosphate + H+  (cytosol)
   Genes: NZ_CP022413_2_106 or NZ_CP022413_2_2918 or NZ_CP022413_2_33 or NZ_CP022413_2_634

15. 1,4-alpha-glucan branching enzyme (glycogen -> bglycogen) (GLBRAN2), EC 2.4.1.18
   Glycogen -> Branching glycogen  (cytosol)
   Genes: NZ_CP022413_2_1732

16. Glycogen phosphorylase (GLCP2), EC 2.4.1.1
   Branching glycogen + Phosphate -> D-Glucose 1-phosphate  (cytosol)
   Genes: NZ_CP022413_2_157 or NZ_CP022413_2_2895

17. Glucose-1-phosphate adenylyltransferase (GLGC), EC 2.7.7.27
   ATP + D-Glucose 1-phosphate + H+ -> ADPglucose + Diphosphate  (cytosol)
   Genes: NZ_CP022413_2_2754 or NZ_CP022413_2_2755 or NZ_CP022413_2_96

18. Glycogen synthase (ADPGlc) (GLCS1), EC 2.4.1.21
   ADPglucose -> ADP + Glycogen + H+  (cytosol)
   Genes: NZ_CP022413_2_2051 or NZ_CP022413_2_855

19. Glycogen phosphorylase (GLCP)
   Glycogen + Phosphate -> D-Glucose 1-phosphate  (cytosol)
   Genes: NZ_CP022413_2_157 or NZ_CP022413_2_1732 or NZ_CP022413_2_2895